One subsystem of AGORA2 Salmonella enterica subsp enterica serovar Newport str CVM 22513, a genome-scale metabolic model of Salmonella enterica subsp enterica serovar Newport str CVM 22513, version 2.01: 48 reactions and 43 genes.

reaction | equation | compartment | EC | gene rule | PMID
alcophosphamide:NAD+ oxidoreductase | Aldophosphamide + H+ + NADH <=> Alcophosphamide + NAD+ | cytosol | - | SEEN513_RS07470 or SEEN513_RS08480 or SEEN513_RS17625 or WP_000864924.1 | -
2-carboxybenzaldehyde dehydrogenase | H2O + NAD+ + o-Formylbenzoic acid <=> 2 H+ + NADH + Phthalate | cytosol | - | WP_001289141.1 or WP_000799940.1 or SEEN513_RS22715 | -
2-Hydroxy-6-oxo-6-(2-carboxyphenyl)-hexa-2,4-dienoate hydrolase | 2-Hydroxy-6-oxo-6-(2-carboxyphenyl)-hexa-2,4-dienoate + H2O <=> H+ + 2-Oxopent-4-enoate + Phthalate | cytosol | - | SEEN513_RS05860 or WP_001098927.1 | -
2-Hydroxy-6-oxo-(2-aminophenyl)-hexa-2,4-dienoate benzoylhydrolase | 2-Hydroxy-6-oxo-(2-aminophenyl)-hexa-2,4-dienoate + H2O <=> anthranilate + H+ + 2-Oxopent-4-enoate | cytosol | - | WP_001098927.1 or SEEN513_RS05860 | -
2-Hydroxy-6-oxo-octa-2,4-dienoate acylhydrolase | 2-Hydroxy-6-oxo-octa-2,4-dienoate + H2O <=> H+ + 2-Oxopent-4-enoate + Propionate | cytosol | - | SEEN513_RS05860 or WP_001098927.1 | -
2-chloro-2,5-dihydro-5-oxofuran-2-acetate lyase | H+ + 2,3,5-Trichloro-cis,cis-muconate <=> Hydrochloric Acid + 2,5-Dichloro-carboxymethylenebut-2-en-4-olide | cytosol | - | WP_001129708.1 | -
3-Chloro-cis,cis-muconate cycloisomerisation | 3-Chloro-cis,cis-muconate + H+ <=> Hydrochloric Acid + 4-Carboxymethylenebut-2-en-4-olide | cytosol | - | WP_001129708.1 | -
2,5-Dichloro-cis,cis-muconate synthase | Hydrochloric Acid + trans-2-Chlorodienelactone <=> 2,5-Dichloro-cis,cis-muconate + H+ | cytosol | - | WP_001129708.1 | -
Dichloromethane chloride-lyase (chloride-hydrolysing) | Dichloromethane + H2O <=> 2 Hydrochloric Acid + formaldehyde | cytosol | - | SEEN513_RS24600 or WP_000281718.1 or SEEN513_RS20650 | -
formaldehyde:NAD+ oxidoreductase (mycothiol-formylating) | formaldehyde + Mycothiol + NAD+ <=> H+ + NADH + S-Formylmycothiol | cytosol | - | WP_001289141.1 or WP_000799940.1 or SEEN513_RS22715 | -
Cyclohexylamine:oxygen oxidoreductase (deaminating) | Cyclohexylamine + H2O + O2 => Cyclohexanone + Hydrogen peroxide + Ammonium | cytosol | - | WP_000989165.1 or SEEN513_RS02555 | -
cyclohexane-1,2-dione acylhydrolase (decyclizing) | 6-Oxohexanoate + H+ <=> Cyclohexan-1,2-dione + H2O | cytosol | - | SEEN513_RS05055 | -
Cyanohydrin benzaldehyde-lyase | Cyanohydrin <=> hydrogen cyanide + Ketone | cytosol | - | WP_001186147.1 | -
cis-2-Chloro-4-carboxymethylenebut-2-en-1,4-olide cis-trans-isomerase | cis-2-Chlorodienelactone <=> trans-2-Chlorodienelactone | cytosol | - | WP_000781183.1 or SEEN513_RS05060 | -
cis-3-Chloro-2-propene-1-ol:NAD+ oxidoreductase | cis-3-Chloro-2-propene-1-ol + NAD+ <=> cis-3-Chloroallyl aldehyde + H+ + NADH | cytosol | - | WP_000864924.1 or SEEN513_RS07470 or SEEN513_RS08480 or SEEN513_RS17625 | -
Cephalosporin-C acetylhdrolase | Cephalosporin C + H2O <=> Acetate + Deacetylcephalosporin C + H+ | cytosol | - | WP_000213959.1 | -
Malonyl-CoA:3,4-dichloroaniline N-malonyltransferase | 3,4-Dichloroaniline + Malonyl-CoA <=> N-(3,4-Dichlorophenyl)-malonamate + CoA | cytosol | - | WP_000200329.1 or SEEN513_RS08395 | -
5,6-dihydro-5-fluorouracil amidohydrolase | 5,6-Dihydro-5-fluorouracil + H2O <=> alpha-Fluoro-beta-ureidopropionic acid + H+ | cytosol | - | SEEN513_RS03505 or SEEN513_RS00040 or SEEN513_RS00025 | -
5-deoxy-5-fluorocytidine aminohydrolase | 5-Deoxy-5-fluorocytidine + H2O + H+ <=> 5-Deoxy-5-fluorouridine + Ammonium | cytosol | - | SEEN513_RS14100 | -
2,5-Dioxopiperazine amidohydrolase | 2,5-Dioxopiperazine + H2O <=> Glycylglycine | cytosol | - | WP_000833182.1 | -
N-Formimino-L-aspartate iminohydrolase | H2O + N-Formimino-L-aspartate <=> N-Formyl-L-aspartate + Ammonium | cytosol | - | SEEN513_RS14180 | -
ATP:5-fluorodeoxyuridine 5-phosphotransferase | 5-Fluorodeoxyuridine + ATP <=> 5-Fluorodeoxyuridine monophosphate + ADP | cytosol | - | WP_001173663.1 | -
5-fluoromuconolactone lyase (decyclizing) | 2-Fluoro-cis,cis-muconate + H+ <=> 5-Fluoromuconolactone | cytosol | - | WP_001129708.1 | -
ATP:5-fluorouridine 5-phosphotransferase | 5-Fluorouridine + ATP <=> 5-Fluorouridine monophosphate + ADP | cytosol | - | SEEN513_RS01030 or WP_001670246.1 | -
5-fluorouridine monophosphate:diphosphate phospho-alpha-D-ribosyl-transferase | 5-Fluorouracil + H+ + 5-Phospho-alpha-D-ribose 1-diphosphate <=> 5-Fluorouridine monophosphate + Diphosphate | cytosol | - | SEEN513_RS04120 or WP_000334205.1 | -
ATP:guanidinoethyyl-methyl-phosphate phosphotransferase | ATP + Guanidinoethyl methyl phosphate <=> ADP + H+ + N-Phosphoguanidinoethyl methyl phosphate | cytosol | - | WP_000529555.1 or SEEN513_RS03370 | -
Trichloroethanol:NAD+ Oxidoreductase | Chloral Hydrate + H+ + NADH => Trichloroethanol + H2O + NAD+ | cytosol | 1.1.1.1 | WP_000864924.1 or SEEN513_RS08480 or SEEN513_RS07470 or SEEN513_RS17625 | -
4-Hydroxymethylsalicylaldehyde: NAD+ Oxidoreductase | 2-Hydroxy-4-hydroxymethyl-benzaldehyde + H2O + NAD+ <=> 4-Hydroxymethylsalicylate + 2 H+ + NADH | cytosol | - | WP_001289141.1 or WP_000799940.1 or SEEN513_RS22715 | -
1-Hydroxy-2-naphthaldehyde: NAD+ Oxidoreductase | 1-Hydroxy-2-naphthaldehyde + H2O + NAD+ <=> 1-Hydroxy-2-naphthoate + 2 H+ + NADH | cytosol | - | SEEN513_RS22715 or WP_001289141.1 or WP_000799940.1 | -
2-hydroxy-6-oxocyclohexane-1-carbonyl-CoA hydrolase (decyclizing) | 6-Oxo-2-hydroxycyclohexane-1-carboxyl-CoA + H2O <=> 3-Hydroxypimelyl-CoA + H+ | cytosol | - | WP_000425488.1 or SEEN513_RS04965 | -
6-oxocyclohex-1-ene-1-carbonyl-CoA hydrolase (decyclizing) | 6-Ketoxycyclohex-1-ene-1-carboxyl-CoA + 2 H2O <=> 3-Hydroxypimelyl-CoA + H+ | cytosol | - | SEEN513_RS05860 or WP_001098927.1 | -
4-hydroxy-5-phenyltetrahydro-1,3-oxazin-2-one:NAD+ oxidoreductase | 4-Hydroxy-5-phenyltetrahydro-1,3-oxazin-2-one + NAD+ <=> 5-Phenyl-1,3-oxazinane-2,4-dione + H+ + NADH | cytosol | - | WP_000864924.1 or SEEN513_RS08480 or SEEN513_RS07470 or SEEN513_RS17625 | -
3-Isopropylbut-3-enoyl-CoA thioesterase | 3-Isopropylbut-3-enoyl-CoA + H2O <=> 3-Isopropylbut-3-enoic acid + CoA + 2 H+ | cytosol | - | SEEN513_RS04965 or WP_000425488.1 | -
4-Isopropenyl-2-oxy-cyclohexanecarboxyl-CoA Hydrolase | 4-Isopropenyl-2-ketocyclohexane-1-carboxyl-CoA + H2O <=> 3-Isopropenylpimelyl-CoA + H+ | cytosol | - | WP_001098927.1 or SEEN513_RS05860 | -
2-Ketocyclohexane-1-carboxyl-CoA Hydrolase | 2-Oxocyclohexane-1-carbonyl-CoA + H2O <=> 2 H+ + Pimeloyl-CoA | cytosol | - | SEEN513_RS04965 or WP_000425488.1 | -
ATP:5-methyldeoxycytidine-5-phosphate phosphotransferase | ATP + Deoxy-5-methylcytidylate <=> 5-Methyldeoxycytidine diphosphate + ADP | cytosol | - | WP_000224567.1 | -
3-Methylsalicylaldehyde: NAD+ Oxidoreductase | H2O + 2-Hydroxy-3-methylbenzaldehyde + NAD+ <=> 3-Methylsalicylate + 2 H+ + NADH | cytosol | - | SEEN513_RS22715 or WP_000799940.1 or WP_001289141.1 | -
1-Naphthaldehyde: NAD+ Oxidoreductase | 1-Naphthaldehyde + H2O + NAD+ <=> alpha-Naphthoic acid + 2 H+ + NADH | cytosol | - | SEEN513_RS22715 or WP_000799940.1 or WP_001289141.1 | -
2-Naphthaldehyde: NAD+ Oxidoreductase | 2-Naphthaldehyde + H2O + NAD+ <=> beta-Naphthoic acid + 2 H+ + NADH | cytosol | - | SEEN513_RS22715 or WP_001289141.1 or WP_000799940.1 | -
6-Oxo-2-hydroxy-7-(4-chlorophenyl)-3,8,8-trichloroocta-2E,4E,7E-trienoate hydrolase | 6-Oxo-2-hydroxy-7-(4-chlorophenyl)-3,8,8-trichloroocta-2E,4E,7E- trienoate + H2O <=> 2-(4-Chlorophenyl)-3,3-dichloropropenoate + H+ + 2-Hydroxy-3-chloropenta-2,4-dienoate | cytosol | - | WP_001098927.1 or SEEN513_RS05860 | -
Penicillin hydrolase | H2O + Penicillin <=> H+ + Penicilloic acid | cytosol | - | SEEN513_RS03505 or SEEN513_RS00025 or SEEN513_RS00040 | -
Penicillin G Hydrolase | H2O + Penicillin G => Benzylpenicilloic acid + H+ | cytosol | - | SEEN513_RS00040 or SEEN513_RS00025 or SEEN513_RS03505 | -
Paraoxon Hydrolase | H2O + Paraoxon <=> 4-nitrophenolate + Diethylphosphoric acid + H+ | cytosol | - | WP_001530701.1 or SEEN513_RS14675 | -
Parathion Hydrolase | H2O + Parathion <=> 4-nitrophenolate + Diethylthiophosphoric acid + H+ | cytosol | - | SEEN513_RS14675 or WP_001530701.1 | -
2-phenyl-1,3-propanediol monocarbamate:NAD+ oxidoreductase | 2-Phenyl-1,3-propanediol monocarbamate + NAD+ <=> 3-Carbamoyl-2-phenylpropionaldehyde + H+ + NADH | cytosol | - | WP_000864924.1 or SEEN513_RS08480 or SEEN513_RS07470 or SEEN513_RS17625 | -
trans-3-Chloro-2-propene-1-ol:NAD+ oxidoreductase | NAD+ + trans-3-Chloro-2-propene-1-ol <=> H+ + NADH + trans-3-Chloroallyl aldehyde | cytosol | - | SEEN513_RS17625 or SEEN513_RS08480 or SEEN513_RS07470 or WP_000864924.1 | -
6-thioinosine 5-monophosphate:NAD+ oxidoreductase | 6-Thioinosine 5-monophosphate + H2O + NAD+ <=> 6-Thioxanthine 5-monophosphate + H+ + NADH | cytosol | - | WP_000944174.1 | -
ATP:viomycin O-phosphotransferase | ATP + Viomycin <=> ADP + H+ + O-Phosphoviomycin | cytosol | - | WP_000002900.1 or SEEN513_RS18925 | -

Genes: SEEN513_RS07470, SEEN513_RS08480, SEEN513_RS17625, WP_000864924.1, WP_001289141.1, WP_000799940.1, SEEN513_RS22715, WP_001129708.1, WP_000989165.1, SEEN513_RS02555, SEEN513_RS05055, WP_001186147.1, WP_000781183.1, SEEN513_RS05060, WP_000213959.1, WP_000200329.1, SEEN513_RS08395, SEEN513_RS24600, WP_000281718.1, SEEN513_RS20650, SEEN513_RS03505, SEEN513_RS00040, SEEN513_RS00025, SEEN513_RS14100, WP_000833182.1, SEEN513_RS14180, WP_001173663.1, SEEN513_RS01030, WP_001670246.1, SEEN513_RS04120, WP_000334205.1, WP_000529555.1, SEEN513_RS03370, WP_001098927.1, SEEN513_RS05860, WP_000425488.1, SEEN513_RS04965, WP_000224567.1, WP_001530701.1, SEEN513_RS14675, WP_000944174.1, WP_000002900.1, SEEN513_RS18925

Subsystem: Xenobiotics metabolism